Pyrimidine catabolism in Edwardsiella tarda C07 087
Subsystem of AGORA2 Edwardsiella tarda C07 087, a genome-scale metabolic model of Edwardsiella tarda C07 087, version 2.01. It holds 18 reactions and 21 genes.

1. ATP:2-deoxy-5-hydroxymethylcytidine-5-diphosphate phosphotransferase (2DOHMC5DPT)
   2-Deoxy-5-hydroxymethylcytidine-5-diphosphate + ATP <-> 2-Deoxy-5-hydroxymethylcytidine-5-triphosphate + ADP  (cytosol)
   Genes: ndk [WP_012849631.1]

2. Cytosine Deaminase (CSND), EC 3.5.4.1
   cytosine + Water + proton -> Ammonium + uracil  (cytosol)
   Genes: ETAC_RS15575 or WP_015462421.1

3. Pyrimidine-Nucleoside Phosphorylase (Uracil) (PYNP2r), EC 2.4.2.2, 2.4.2.3
   hydrogenphosphate + Uridine <-> alpha-D-Ribose 1-phosphate + uracil  (cytosol)
   Genes: L1P05_RS14310 [WP_012849804.1] or udp [WP_012847023.1] or ETAC_RS00575

4. dCTP aminohydrolase (dUMP-forming) (DCTPAH)
   dCTP + 2 Water -> dUMP + Ammonium + Diphosphate  (cytosol)
   Genes: ETAC_RS05620 or WP_015461208.1

5. 5-Nucleotidase (dUMP) (NTD1), EC 3.1.3.5, 3.1.3.89
   dUMP + Water -> Deoxyuridine + hydrogenphosphate  (cytosol)
   Genes: ETAC_RS04965 or ETAC_RS13900

6. Dihydropyrimidinase (5, 6-Dihydrouracil) (DHPM1), EC 3.5.2.2
   5,6-dihydrouracil + Water -> N-carbamoyl-beta-alaninate + proton  (cytosol)
   Genes: WP_015462396.1 or ETAC_RS15225

7. DUTP Diphosphatase (DUTPDP), EC 3.6.1.-, 3.6.1.23, 3.6.1.9
   dUTP + Water -> dUMP + proton + Diphosphate  (cytosol)
   Genes: (WP_015460656.1 or ETAC_RS00180) or (WP_015461856.1 or ETAC_RS02280 or bacA [WP_012847332.1])

8. 5-Methylcytosine aminohydrolase (MCSNAH1r), EC 3.5.4.1
   5-Methylcytosine + Water + proton -> Ammonium + Thymine  (cytosol)
   Genes: ETAC_RS15575 or WP_015462421.1

9. Thymidine Phosphorylase (TMDPP), EC 2.4.2.2, 2.4.2.4
   hydrogenphosphate + Thymidine <-> 2-Deoxy-D-ribose 1-phosphate + Thymine  (cytosol)
   Genes: deoA [WP_012847359.1] or ETAC_RS02415

10. 5, 6-Dihydrothymine:NAD+ Oxidoreductase (r0330), EC 1.3.1.1
   proton + Nicotinamide adenine dinucleotide - reduced + Thymine -> 5,6-dihydrothymine + Nicotinamide adenine dinucleotide  (cytosol)
   Genes: WP_041692720.1

11. Dihydropyrimidinase (Dihydrothymine) (DHPM2), EC 3.5.2.2
   5,6-dihydrothymine + Water -> 3-Ureidoisobutyrate + proton  (cytosol)
   Genes: WP_015462396.1 or ETAC_RS15225

12. 5-Nucleotidase (UMP) (NTD2), EC 3.1.3.5
   Water + UMP -> hydrogenphosphate + Uridine  (cytosol)
   Genes: ETAC_RS04965

13. 5-Nucleotidase (dCMP) (NTD3), EC 3.1.3.5, 3.1.3.89
   dCMP + Water -> Deoxycytidine + hydrogenphosphate  (cytosol)
   Genes: ETAC_RS04965

14. Deoxycytidine Deaminase (DCYTD), EC 3.5.4.5
   Deoxycytidine + Water + proton -> Deoxyuridine + Ammonium  (cytosol)
   Genes: (ETAC_RS05620 or WP_015461208.1) or ETAC_RS13010

15. 5-Nucleotidase (CMP) (NTD4), EC 3.1.3.5, 3.1.3.91
   CMP + Water -> Cytidine + hydrogenphosphate  (cytosol)
   Genes: ETAC_RS04965

16. Cytidine Deaminase (CYTD), EC 3.5.4.5
   Cytidine + Water + proton -> Ammonium + Uridine  (cytosol)
   Genes: (ETAC_RS05620 or WP_015461208.1) or ETAC_RS13010

17. 5-Nucleotidase (dTMP) (NTD5), EC 3.1.3.35, 3.1.3.5, 3.1.3.89
   dTMP + Water -> hydrogenphosphate + Thymidine  (cytosol)
   Genes: ETAC_RS04965

18. 5, 6-Dihydrouracil:NAD+ Oxidoreductase (r0236), EC 1.3.1.1
   5,6-dihydrouracil + Nicotinamide adenine dinucleotide -> proton + Nicotinamide adenine dinucleotide - reduced + uracil  (cytosol)
   Genes: WP_041692720.1